One subsystem of SRR9219824.asm1 (Gibbons-Lab/2021_microbiome_course_data), a genome-scale metabolic model of an organism or community that the file does not name: 3 reactions and 2 genes.
The model file names no subsystems; reactions are grouped by the subsystem or pathway that their identifiers have in BiGG, VMH, KEGG or MetaCyc, so a group may be only a fragment of its pathway.

1. Myo Inositol 1 phosphate synthase, EC 5.5.1.4
   D-Glucose 6-phosphate -> 1D-myo-Inositol 1-phosphate  (cytosol)
   Genes: k141_25_91
   MetaNetX MNXR101571

2. 1D-myo-inositol-3-phosphate lyase (isomerizing), EC 5.5.1.4
   D-Glucose 6-phosphate <-> 1D-myo-Inositol 3-phosphate  (cytosol)
   Genes: k141_25_91
   Rhea 10716, 10717; KEGG R07324; MetaNetX MNXR101575

3. 1D-myo-Inositol 3-phosphate phosphohydrolase, EC 3.1.3.25
   H2O + 1D-myo-Inositol 3-phosphate -> Myo-Inositol + Phosphate  (cytosol)
   Genes: k141_20_93
   Rhea 30739, 30740; KEGG R01187; MetaNetX MNXR101574

Genes: k141_25_91, k141_20_93

Subsystem: Inositol phosphate metabolism